1118202.5 (emmamglass/ProbioticsAndWomensHealth): Exchange and demand reactions
Organism: Cruoricaptor ignavus
50 reactions.

Boundary reactions, extracellular, both ways: Thiamin; Riboflavin; Mg; L-Valine; L-Methionine; Phosphate; L-Tryptophan; Deoxyadenosine; Nitrate; Fe2+; PAN; Sulfate; Carbamate; L-Histidine; Co2+; Folate; Trithionate; L-Tyrosine; Deoxyuridine; L-Leucine; H2O; Ca2+; Cl-; Nicotinamide; Pyridoxol; L-Phenylalanine; BIOT; Na+; K+; Thyminose; Mn2+; Menaquinol 8; H+; Nitrite; D-mannose-6-phosphate; L-Alanine; L-Arginine; L-Asparagine; L-Aspartate; L-Cysteine; L-Glutamine; L-Glutamate; Glycine; L-Isoleucine; L-Lysine; L-Proline; L-Serine; L-Threonine; D-Glucose.
Boundary reactions, cytosol, leaves the system: Biomass.